A KEGG organism pathway
Organism: Buchnera aphidicola Ua (Uroleucon ambrosiae) (Prokaryotes > Bacteria > Enterobacteria > Buchnera)
Projected from a reference pathway through KEGG orthologs, so not all of it need apply to this organism.

## Reactions
L-Glutamine => Ammonia + L-Glutamate. L-Glutamine + H2O <=> L-Glutamate + Ammonia (R00256, EC 6.3.5.5). Catalysed by carbamoyl-phosphate synthase large subunit: carB (BUAMB_132); carbamoyl-phosphate synthase small subunit: carA (BUAMB_133).
L-Glutamine => Carbamoyl phosphate. 2 ATP + L-Glutamine + HCO3- + H2O <=> 2 ADP + Orthophosphate + L-Glutamate + Carbamoyl phosphate (R00575, EC 6.3.5.5). Catalysed by carbamoyl-phosphate synthase large subunit: carB; carbamoyl-phosphate synthase small subunit: carA.
L-Glutamine => D-Glucosamine 6-phosphate. L-Glutamine + D-Fructose 6-phosphate <=> L-Glutamate + D-Glucosamine 6-phosphate (R00768, EC 2.6.1.16). Catalysed by glutamine---fructose-6-phosphate transaminase (isomerizing): glmS (BUAMB_026).
L-Aspartate => N6-(1,2-Dicarboxyethyl)-AMP. GTP + IMP + L-Aspartate <=> GDP + Orthophosphate + N6-(1,2-Dicarboxyethyl)-AMP (R01135, EC 6.3.4.4). Catalysed by adenylosuccinate synthase: purA (BUAMB_540).
N6-(1,2-Dicarboxyethyl)-AMP => Fumarate. N6-(1,2-Dicarboxyethyl)-AMP <=> Fumarate + AMP (R01083, EC 4.3.2.2). Catalysed by adenylosuccinate lyase: purB (BUAMB_245).
L-Aspartate => N-(L-Arginino)succinate. ATP + L-Citrulline + L-Aspartate <=> AMP + Diphosphate + N-(L-Arginino)succinate (R01954, EC 6.3.4.5). Catalysed by argininosuccinate synthase: argG (BUAMB_046).
N-(L-Arginino)succinate => Fumarate. N-(L-Arginino)succinate <=> Fumarate + L-Arginine (R01086, EC 4.3.2.1). Catalysed by argininosuccinate lyase: argH (BUAMB_047).

Name of this pathway: Alanine, aspartate and glutamate metabolism - Buchnera aphidicola Ua (Uroleucon ambrosiae)
KEGG pathway buh00250
Class: Metabolism > Amino acid metabolism
